Path2Models BMID000000141746: Cyanoamino acid metabolism
Organism: Rickettsia prowazekii str. GvV257
6 reactions and 2 genes.
The model assigns no subsystems; reactions are grouped by the KEGG pathway of their KEGG reaction, so a group may be only a fragment of its pathway. Arrows are two-way because the pipeline did not curate directions.

reaction | equation | compartment | EC | gene rule | PMID
5,10-Methylenetetrahydrofolate:glycine hydroxymethyltransferase | (6R)-5,10-methylenetetrahydrofolate + H2O + glycine <=> L-serine + (6S)-5,6,7,8-tetrahydrofolate | intracellular | 2.1.2.1 | MA5_00675 | -
RXN-5341.c | H2O + linamarin <=> beta-D-glucose + 2-hydroxy-2-methylpropanenitrile | intracellular | 3.2.1.21 | MA5_00465 | -
RXN-9674.c | beta-D-glucose + (2R)-2-hydroxy-2-methylbutanenitrile <=> lotaustralin + H2O | intracellular | 3.2.1.21 | MA5_00465 | -
RXN-9588.c | H2O + dhurrin <=> beta-D-glucose + (S)-4-hydroxymandelonitrile | intracellular | 3.2.1.-, 3.2.1.21 | MA5_00465 | -
amygdalin beta-glucosidase | H2O + (R)-amygdalin <=> (R)-prunasin + D-glucopyranose | intracellular | 3.2.1.117, 3.2.1.21 | MA5_00465 | -
(R)-Prunasin beta-D-glucohydrolase | H2O + (R)-prunasin <=> mandelonitrile + D-glucopyranose | intracellular | 3.2.1.118, 3.2.1.21 | MA5_00465 | -